Pathway: Mismatch repair - Salmonella enterica subsp. enterica serovar Heidelberg B182
KEGG pathway shb03430
Organism: Salmonella enterica subsp. enterica serovar Heidelberg B182 (Prokaryotes > Bacteria > Enterobacteria > Salmonella)
The steps and any description are KEGG's general ones. This genome's genes are matched to them by orthology.
Class: Genetic Information Processing > Replication and repair

[Genes]
- SU5_03388: DNA mismatch repair protein MutS [K03555]
- SU5_0429: DNA mismatch repair protein MutL [K03572]
- SU5_03493: DNA mismatch repair endonuclease MutH [K03573]
- SU5_061: ATP-dependent DNA helicase UvrD/PcrA [K03657; EC 5.6.2.4]
- SU5_02661: Exodeoxyribonuclease I [K01141; EC 3.1.11.1]
- SU5_03109: Exodeoxyribonuclease VII large subunit [K03601; EC 3.1.11.6]
- SU5_01116: Exodeoxyribonuclease VII small subunit [K03602; EC 3.1.11.6]
- SU5_02489: Exodeoxyribonuclease X [K10857; EC 3.1.11.-]
- SU5_03543: Single-stranded-DNA-specific exonuclease RecJ [K07462; EC 3.1.-.-]
- SU5_0330: Single-stranded DNA-binding protein [K03111]
- SU5_0880: DNA polymerase III alpha subunit [K02337; EC 2.7.7.7]
- SU5_04315: DNA polymerase III beta subunit [K02338; EC 2.7.7.7]
- SU5_01176: DNA polymerase III subunits gamma and tau [K02343; EC 2.7.7.7]
- SU5_01337: DNA polymerase III delta subunit [K02340; EC 2.7.7.7]
- SU5_01827: DNA polymerase III delta prime subunit [K02341; EC 2.7.7.7]
- SU5_0907: DNA polymerase III epsilon subunit [K02342; EC 2.7.7.7]
- SU5_02487: DNA polymerase III theta subunit [K02345; EC 2.7.7.7]
- SU5_0525: DNA polymerase III chi subunit [K02339; EC 2.7.7.7]
- SU5_0596: DNA polymerase III psi subunit [K02344; EC 2.7.7.7]
- SU5_03030: DNA ligase [K01972; EC 6.5.1.2]
- SU5_04216: DNA ligase [K01972; EC 6.5.1.2]
- SU5_01637: Methyl-directed repair DNA adenine methylase [K06223; EC 2.1.1.72]
- SU5_03959: Methyl-directed repair DNA adenine methylase [K06223; EC 2.1.1.72]
